Cardiolipin Biosynthesis CL(12:0/i-14:0/a-15:0/20:0) (SMP0620614)

Organism: Rattus norvegicus
Category: Metabolite Pathway / Metabolic
Propagated by homology from SMP0193687

Description
Cardiolipin (CL) is an important component of the inner mitochondrial membrane where it constitutes about 20% of the total lipid composition. It is essential for the optimal function of numerous enzymes that are involved in mitochondrial energy metabolism (Wikipedia). Cardiolipin biosynthesis occurs mainly in the mitochondria, but there also exists an alternative synthesis route for CDP-diacylglycerol that takes place in the endoplasmic reticulum. This second route may supplement this pathway. All membrane-localized enzymes are coloured dark green in the image. First, dihydroxyacetone phosphate (or glycerone phosphate) from glycolysis is used by the cytosolic enzyme glycerol-3-phosphate dehydrogenase [NAD(+)] to synthesize sn-glycerol 3-phosphate. Second, the mitochondrial outer membrane enzyme glycerol-3-phosphate acyltransferase esterifies an acyl-group to the sn-1 position of sn-glycerol 3-phosphate to form 1-acyl-sn-glycerol 3-phosphate (lysophosphatidic acid or LPA). Third, the enzyme 1-acyl-sn-glycerol-3-phosphate acyltransferase converts LPA into phosphatidic acid (PA or 1,2-diacyl-sn-glycerol 3-phosphate) by esterifying an acyl-group to the sn-2 position of the glycerol backbone. PA is then transferred to the inner mitochondrial membrane to continue cardiolipin synthesis. Fourth, magnesium-dependent phosphatidate cytidylyltransferase catalyzes the conversion of PA into CDP-diacylglycerol. Fifth, CDP-diacylglycerol--glycerol-3-phosphate 3-phosphatidyltransferase synthesizes phosphatidylglycerophosphate (PGP). Sixth, phosphatidylglycerophosphatase and protein-tyrosine phosphatase dephosphorylates PGP to form phosphatidylglycerol (PG). Last, cardiolipin synthase catalyzes the synthesis of cardiolipin by transferring a phosphatidyl group from a second CDP-diacylglycerol to PG. It requires a divalent metal cation cofactor.

References
PMID 15057822, PMID 22673903, PMID 15489334, PMID 15632090